A KEGG organism pathway
Organism: Beijerinckiaceae bacterium MG08 (Prokaryotes > Bacteria > Alphaproteobacteria > unclassified Beijerinckiaceae)
Projected from a reference pathway through KEGG orthologs, so not all of it need apply to this organism.
Only part of this genome's gene assignments is listed here.

## Reactions
* 3-Hydroxyanthranilate => Cinnavalininate. 2 3-Hydroxyanthranilate + 4 Oxygen <=> Cinnavalininate + 2 Superoxide + 2 Hydrogen peroxide + 2 H+ (R02670, EC 1.11.1.21, 1.11.1.6). Catalysed by catalase: CU048_02220; catalase-peroxidase: katG (CU048_02620).
* (Indol-3-yl)acetamide => Indole-3-acetate. (Indol-3-yl)acetamide + H2O <=> Indole-3-acetate + Ammonia (R03096, EC 3.5.1.4). Catalysed by amidase: CU048_14005.
* 3-Hydroxykynurenamine => 4,8-Dihydroxyquinoline. 3-Hydroxykynurenamine + Oxygen <=> 4,8-Dihydroxyquinoline + Ammonia + Hydrogen peroxide (R04907, EC 1.4.3.4). Catalysed by monoamine oxidase: CU048_08325.
* Crotonoyl-CoA => (S)-3-Hydroxybutanoyl-CoA. (S)-3-Hydroxybutanoyl-CoA <=> Crotonoyl-CoA + H2O (R03026, EC 4.2.1.17). Catalysed by 3-hydroxyacyl-CoA dehydrogenase / enoyl-CoA hydratase / 3-hydroxybutyryl-CoA epimerase: CU048_01095; 3-hydroxyacyl-CoA dehydrogenase / enoyl-CoA hydratase / 3-hydroxybutyryl-CoA epimerase / enoyl-CoA isomerase: CU048_05445.
* (S)-3-Hydroxybutanoyl-CoA => Acetoacetyl-CoA. (S)-3-Hydroxybutanoyl-CoA + NAD+ <=> Acetoacetyl-CoA + NADH + H+ (R01975, EC 1.1.1.35). Catalysed by 3-hydroxyacyl-CoA dehydrogenase / enoyl-CoA hydratase / 3-hydroxybutyryl-CoA epimerase: CU048_01095; 3-hydroxyacyl-CoA dehydrogenase / enoyl-CoA hydratase / 3-hydroxybutyryl-CoA epimerase / enoyl-CoA isomerase: CU048_05445.
* 5-Hydroxykynurenamine => 4,6-Dihydroxyquinoline. 5-Hydroxykynurenamine + H2O + Oxygen <=> 4,6-Dihydroxyquinoline + Ammonia + Hydrogen peroxide + H2O (R04908, EC 1.4.3.4). Catalysed by monoamine oxidase: CU048_08325.
* Serotonin => 5-Hydroxyindoleacetaldehyde. Serotonin + H2O + Oxygen <=> 5-Hydroxyindoleacetaldehyde + Ammonia + Hydrogen peroxide (R02908, EC 1.4.3.4). Catalysed by monoamine oxidase: CU048_08325.
* Tryptamine => Indole-3-acetaldehyde. Tryptamine + H2O + Oxygen <=> Indole-3-acetaldehyde + Ammonia + Hydrogen peroxide (R02173, EC 1.4.3.4). Catalysed by monoamine oxidase: CU048_08325.

Name of this pathway: Tryptophan metabolism - Beijerinckiaceae bacterium MG08
KEGG pathway bbai00380
Class: Metabolism > Amino acid metabolism
